One subsystem of Acidaminococcus fermentans DSM 20731 (complicatedZ/CGP), a genome-scale metabolic model of Acidaminococcus fermentans DSM 20731: 39 reactions and 16 genes.
The model file names no subsystems; reactions are grouped by the subsystem or pathway that their identifiers have in BiGG, VMH, KEGG or MetaCyc, so a group may be only a fragment of its pathway.

1. Glutaryl-CoA dehydrogenase, EC 1.3.99.32
   FAD + glutaryl-CoA(5-) + H+ => FADH2 + Glutaconoyl-CoA  (cytosol)

2. Glutaconyl-CoA decarboxylase, periplasmatic
   Glutaconoyl-CoA [cytosol] + Sodium [cytosol] => crotonoyl-CoA(4-) [cytosol] + CO2 [cytosol] + Sodium [periplasm]

3. acyl-CoA dehydrogenase (butanoyl-CoA)
   crotonoyl-CoA(4-) + H+ + NADH => Butanoyl-CoA + NAD+  (cytosol)

4. Butyryl-CoA:acetate CoA-transferase, EC 2.8.3.8
   Acetate + Butanoyl-CoA => Acetyl-CoA + Butyrate  (cytosol)

5. 3-keto-5-aminohexanoate cleavage enzyme
   3-keto-5-aminohexanoate + Acetyl-CoA => L-3-Aminobutyryl-CoA + Acetoacetate  (cytosol)

6. Acetoacetate hydro-lyase
   Acetoacetate => 3-Butynoate + H2O  (cytosol)
   Genes: WP_021440746.1

7. Acetoacetate hydro-lyase
   3-Butynoate + H2O => Acetoacetate  (cytosol)
   Genes: WP_021440746.1

8. (E)-Glutaconate CoA-transferase (2-hydroxyglutarate), EC 2.8.3.12
   2-hydroxyglutarate + Acetyl-CoA + H+ => 2-hydroxyglutaryl-CoA + Acetate  (cytosol)

9. 2-hydroxyglutaryl-CoA dehydratase
   2-hydroxyglutaryl-CoA => Glutaconoyl-CoA + H2O  (cytosol)

10. Glutaconyl-CoA decarboxylase, EC 4.1.1.70
   Glutaconoyl-CoA [cytosol] + Sodium [cytosol] => crotonoyl-CoA(4-) [cytosol] + CO2 [cytosol] + Sodium [extracellular space]

11. Vinylacetyl-CoA delta3-delta2-isomerase, EC 5.3.3.3
   crotonoyl-CoA(4-) => 3-Butenoyl-CoA  (cytosol)
   Genes: g.29565.CDS.1379

12. 3-hydroxybutyryl-CoA dehydratase, EC 4.2.1.55
   3-Butenoyl-CoA + H2O => 4-Hydroxybutyryl-CoA  (cytosol)
   Genes: g.29565.CDS.1379

13. 3-hydroxybutyryl-CoA dehydratase, EC 4.2.1.55
   4-Hydroxybutyryl-CoA => 3-Butenoyl-CoA + H2O  (cytosol)
   Genes: g.29565.CDS.1379

14. Vinylacetyl-CoA delta3-delta2-isomerase, EC 5.3.3.3
   3-Butenoyl-CoA => crotonoyl-CoA(4-)  (cytosol)
   Genes: g.29565.CDS.1379

15. acetyl-CoA: 4-hydroxybutanoate CoA transferase, EC 2.8.3.-
   4-Hydroxybutyryl-CoA + Acetate => 4-Hydroxybutanoate + Acetyl-CoA  (cytosol)
   Genes: g.2555.peg.903

16. 4-Hydroxybutanoate:NAD+ oxidoreductase, EC 1.1.1.61
   4-Hydroxybutanoate + NAD+ => H+ + NADH + Succinic semialdehyde  (cytosol)
   Genes: g.207074.CDS.1278

17. 4-Hydroxybutanoate:NAD+ oxidoreductase, EC 1.1.1.61
   H+ + NADH + Succinic semialdehyde => 4-Hydroxybutanoate + NAD+  (cytosol)
   Genes: g.207074.CDS.1278

18. acetyl-CoA: 4-hydroxybutanoate CoA transferase, EC 2.8.3.-
   4-Hydroxybutanoate + Acetyl-CoA => 4-Hydroxybutyryl-CoA + Acetate  (cytosol)
   Genes: g.2555.peg.903

19. (E)-Glutaconate CoA-transferase (2-hydroxyglutarate), EC 2.8.3.12
   2-hydroxyglutaryl-CoA + Acetate => 2-hydroxyglutarate + Acetyl-CoA + H+  (cytosol)

20. Acetyl-CoA:butyrate-CoA transferase, reversible, EC 2.8.3.8
   Acetyl-CoA + Butyrate => Acetate + Butanoyl-CoA  (cytosol)
   Genes: DJ41_RS18790 and unknown gene

21. Acetyl-CoA:butyrate-CoA transferase, reversible, EC 2.8.3.8
   Acetate + Butanoyl-CoA => Acetyl-CoA + Butyrate  (cytosol)
   Genes: DJ41_RS18790 and unknown gene

22. Butyrate kinase, reversible, EC 2.7.2.7
   ATP + Butyrate => ADP + Butanoyl phosphate  (cytosol)
   Genes: g.29550.CDS.3226

23. Butyrate kinase, reversible, EC 2.7.2.7
   ADP + Butanoyl phosphate => ATP + Butyrate  (cytosol)
   Genes: g.29550.CDS.3226

24. Phosphate butyryltransferase (EC 2.3.1.19)
   Butanoyl phosphate + CoA => Butanoyl-CoA + phosphate  (cytosol)
   Genes: g.29550.CDS.3110

25. acyl-CoA dehydrogenase (butanoyl-CoA)
   Butanoyl-CoA + FAD => crotonoyl-CoA(4-) + FADH2  (cytosol)
   Genes: DJ41_RS22695

26. Butanal:NAD+ oxidoreductase, EC 1.2.1.10, 1.2.1.57, 1.2.1.87
   Butanoyl-CoA + H+ + NADH => Butanal + CoA + NAD+  (cytosol)

27. Butanal:NAD+ oxidoreductase, EC 1.2.1.10, 1.2.1.57, 1.2.1.87
   Butanal + CoA + NAD+ => Butanoyl-CoA + H+ + NADH  (cytosol)

28. Phosphate butyryltransferase (EC 2.3.1.19)
   Butanoyl-CoA + phosphate => Butanoyl phosphate + CoA  (cytosol)
   Genes: g.29550.CDS.3110

29. alcohol dehydrogenase (butanol), EC 1.1.1.-
   Butanal + H+ + NADH => butanol + NAD+  (cytosol)
   Genes: g.2555.peg.1075 and unknown gene

30. alcohol dehydrogenase (butanol), EC 1.1.1.-
   butanol + NAD+ => Butanal + H+ + NADH  (cytosol)
   Genes: g.2555.peg.1075 and unknown gene

31. acetoacetyl-CoA reductase reversible
   Acetoacetyl-CoA + H+ + NADPH => (S)-3-hydroxybutanoyl-CoA(4-) + NADP+  (cytosol)
   Genes: g.2555.peg.1496 or g.2555.peg.655 or g.2555.peg.1496 or g.2555.peg.655

32. glutaryl-CoA dehydrogenase, EC 1.3.8.6
   FAD + glutaryl-CoA(5-) + H+ => crotonoyl-CoA(4-) + CO2 + FADH2  (cytosol)

33. acetoin dehydrogenase, EC 1.1.1.5
   (R)-Acetoin + NAD+ => Diacetyl + H+ + NADH  (cytosol)
   Genes: ECL_03125

34. R R butanediol dehydrogenase, EC 1.1.1.4
   R R 2 3 Butanediol + NAD+ => (R)-Acetoin + H+ + NADH  (cytosol)
   Genes: DJ41_RS18930

35. R R butanediol dehydrogenase, EC 1.1.1.4
   (R)-Acetoin + H+ + NADH => R R 2 3 Butanediol + NAD+  (cytosol)
   Genes: DJ41_RS18930

36. (R)-Acetoin racemase
   (R)-Acetoin => (S)-Acetoin  (cytosol)
   Genes: WP_004638020.1 or HMPREF0015_RS04295

37. (R)-Acetoin racemase
   (S)-Acetoin => (R)-Acetoin  (cytosol)
   Genes: WP_004638020.1 or HMPREF0015_RS04295

38. R-3-R-3-Hydroxybutanoyloxy-butanoate hydroxybutanoylhydrolase
   (R)-3-((R)-3-Hydroxybutanoyloxy)butanoate + H2O => 2 (R)-3-hydroxybutyrate + H+  (cytosol)
   Genes: RMET_RS09825

39. R-3-R-3-Hydroxybutanoyloxy-butanoate hydroxybutanoylhydrolase
   2 (R)-3-hydroxybutyrate + H+ => (R)-3-((R)-3-Hydroxybutanoyloxy)butanoate + H2O  (cytosol)
   Genes: RMET_RS09825

Subsystem: Butanoate metabolism